AGORA2 Helicobacter pylori GAM263BFi: Biotin metabolism
Organism: Helicobacter pylori GAM263BFi
8 reactions and 7 genes.
Reactions are grouped by the subsystem they have in other AGORA2 strains.

1. 8-amino-7-oxononanoate synthase (AOXSr), EC 2.3.1.47
   L-alanine + proton + Pimeloyl-CoA <-> 8-Amino-7-oxononanoate + Carbon dioxide + Coenzyme A  (cytoplasm)

2. adenosylmethionine-8-amino-7-oxononanoate transaminase (AMAOTr), EC 2.6.1.62
   8-Amino-7-oxononanoate + S-Adenosyl-L-methionine <-> S-Adenosyl-4-methylthio-2-oxobutanoate + 7,8-Diaminononanoate  (cytoplasm)
   Genes: 1159047.3.191.peg

3. dethiobiotin synthase (DBTS), EC 6.3.3.3
   ATP + Carbon dioxide + 7,8-Diaminononanoate -> ADP + Dethiobiotin + 3 proton + hydrogenphosphate  (cytoplasm)
   Genes: 1159047.3.1031.peg

4. Biotin synthase (BTS4), EC 2.8.1.6
   S-Adenosyl-L-methionine + Dethiobiotin + Sulfur -> Biotin + 5-Deoxyadenosine + proton + L-methionine  (cytoplasm)
   Genes: 1159047.3.375.peg

5. Biotin sulfoxide reductase (BSORx), EC 1.-.-.-
   d-biotin d-sulfoxide + proton + Nicotinamide adenine dinucleotide - reduced -> Biotin + Water + Nicotinamide adenine dinucleotide  (cytoplasm)
   Genes: HMPREF1419_RS04230

6. Biotin sulfoxide reductase (BSORy), EC 1.-.-.-
   d-biotin d-sulfoxide + proton + Nicotinamide adenine dinucleotide phosphate - reduced -> Biotin + Water + Nicotinamide adenine dinucleotide phosphate  (cytoplasm)
   Genes: HMPREF1419_RS04230

7. biotin-carboxyl-carrier-protein:carbon-dioxide ligase (ADP-forming) (BTNCLi)
   Holocarboxylase (biotin covalent bound to Lys residue of apoC) + ATP + Bicarbonate -> ADP + Carboxybiotin-carboxyl-carrier protein + proton + hydrogenphosphate  (cytoplasm)
   Genes: HMPREF1419_RS05545 and unknown genes and HMPREF1419_RS05540

8. Malonyl-CoA methyltransferase BioC (MALCOAMT), EC 2.1.1.197
   S-Adenosyl-L-methionine + Malonyl-CoA -> S-Adenosyl-L-homocysteine + Malonyl-CoA methyl ester  (cytoplasm)
   Genes: 1159047.3.1307_2.peg

Genes: 1159047.3.191.peg, HMPREF1419_RS04230, HMPREF1419_RS05545, HMPREF1419_RS05540, 1159047.3.375.peg, 1159047.3.1031.peg, 1159047.3.1307_2.peg